Histidine metabolism in an organism or community that the file does not name
Subsystem of 6D03 (sirno/niche_expansion_data), a genome-scale metabolic model of an organism or community that the file does not name. It holds 16 reactions and 17 genes.
The model file names no subsystems; reactions are grouped by the subsystem or pathway that their identifiers have in BiGG, VMH, KEGG or MetaCyc, so a group may be only a fragment of its pathway.

1. Allantoate amidinohydrolase  reversible, EC 3.5.3.4
   Allantoate + H2O <-> (-)-Ureidoglycolate + Urea  (cytosol)
   Genes: SEED_fig_666_1451_peg_171

2. N-Formyl-L-glutamate amidohydrolase, EC 3.5.1.68
   H2O + N-Formyl-L-glutamate -> Formate + L-Glutamate + 2 H+  (cytosol)
   Genes: SEED_fig_666_1451_peg_3095

3. Histidinol-phosphate transaminase, EC 2.6.1.9
   L-Glutamate + 3-(Imidazol-4-yl)-2-oxopropyl phosphate -> 2-Oxoglutarate + L-Histidinol phosphate  (cytosol)
   Genes: SEED_fig_666_1451_peg_1345

4. Histidinol-phosphatase, EC 3.1.3.15
   H2O + L-Histidinol phosphate -> L-Histidinol + Phosphate  (cytosol)
   Genes: SEED_fig_666_1451_peg_1346

5. Histidinol dehydrogenase, EC 1.1.1.23
   H2O + L-Histidinol + 2 NAD+ -> 3 H+ + L-Histidine + 2 NADH  (cytosol)
   Genes: SEED_fig_666_1451_peg_1344 or SEED_fig_666_1451_peg_3107 or SEED_fig_666_1451_peg_512

6. Histidase r, EC 4.3.1.3
   L-Histidine -> Ammonium + Urocanate  (cytosol)
   Genes: SEED_fig_666_1451_peg_5556

7. Urocanase, EC 4.2.1.49
   H2O + Urocanate -> 4-Imidazolone-5-propanoate  (cytosol)
   Genes: SEED_fig_666_1451_peg_5557

8. Imidazolonepropionase, EC 3.5.2.7
   H2O + 4-Imidazolone-5-propanoate -> H+ + N-Formimidoyl-L-glutamate  (cytosol)
   Genes: SEED_fig_666_1451_peg_5559

9. Formimidoylglutamase, EC 3.5.3.8
   H+ + H2O + N-Formimidoyl-L-glutamate -> L-Glutamate + Formamide  (cytosol)
   Genes: SEED_fig_666_1451_peg_5558

10. Phosphoribosylpyrophosphate synthetase, EC 2.7.6.1
   ATP + Alpha-D-Ribose 5-phosphate <-> AMP + H+ + 5-Phospho-alpha-D-ribose 1-diphosphate  (cytosol)
   Genes: SEED_fig_666_1451_peg_2691

11. ATP phosphoribosyltransferase, EC 2.4.2.17
   ATP + 5-Phospho-alpha-D-ribose 1-diphosphate -> Diphosphate + 1-(5-Phosphoribosyl)-ATP  (cytosol)
   Genes: SEED_fig_666_1451_peg_1343

12. Phosphoribosyl-ATP pyrophosphatase, EC 3.6.1.31
   H2O + 1-(5-Phosphoribosyl)-ATP -> H+ + Diphosphate + 1-(5-Phosphoribosyl)-AMP  (cytosol)
   Genes: SEED_fig_666_1451_peg_1350

13. Phosphoribosyl-AMP cyclohydrolase, EC 3.5.4.19
   H2O + 1-(5-Phosphoribosyl)-AMP -> 1-(5-Phosphoribosyl)-5-[(5-phosphoribosylamino)methylideneamino]imidazole-4-carboxamide  (cytosol)
   Genes: SEED_fig_666_1451_peg_1350

14. 1-(5-phosphoribosyl)-5-[(5-phosphoribosylamino)methylideneamino)imidazole-4-carboxamide isomerase, EC 5.3.1.16
   1-(5-Phosphoribosyl)-5-[(5-phosphoribosylamino)methylideneamino]imidazole-4-carboxamide <-> 5-[(5-phospho-1-deoxyribulos-1-ylamino)methylideneamino]-1-(5-phosphoribosyl)imidazole-4-carboxamide  (cytosol)
   Genes: SEED_fig_666_1451_peg_1348

15. Imidazole-glycerol-3-phosphate synthase, EC 4.1.3.-
   L-Glutamine + 5-[(5-phospho-1-deoxyribulos-1-ylamino)methylideneamino]-1-(5-phosphoribosyl)imidazole-4-carboxamide -> 5-Amino-1-(5-Phospho-D-ribosyl)imidazole-4-carboxamide + D-erythro-1-(Imidazol-4-yl)glycerol 3-phosphate + L-Glutamate + H+  (cytosol)
   Genes: SEED_fig_666_1451_peg_1347 and SEED_fig_666_1451_peg_1349

16. Imidazoleglycerol-phosphate dehydratase, EC 4.2.1.19
   D-erythro-1-(Imidazol-4-yl)glycerol 3-phosphate -> H2O + 3-(Imidazol-4-yl)-2-oxopropyl phosphate  (cytosol)
   Genes: SEED_fig_666_1451_peg_1346